Path2Models BMID000000141579: Pantothenate and CoA biosynthesis
Organism: Pseudomonas entomophila (strain L48)
23 reactions and 38 genes.
The model assigns no subsystems; reactions are grouped by the KEGG pathway of their KEGG reaction, so a group may be only a fragment of its pathway. Arrows are two-way because the pipeline did not curate directions.

- H(+) + 2 pyruvate ⇌ CO(2) + 2-acetyllactate in the intracellular. pyruvate:pyruvate acetaldehydetransferase (decarboxylating) (EC 2.2.1.6, 4.1.3.18), encoded by PSEEN_RS06140 [PSEEN1319] or PSEEN_RS20135 [PSEEN4350] or ilvN [PSEEN4710] or PSEEN_RS21790 [PSEEN4711] or MetaCyc_GJB8_1240_MONOMER or MetaCyc_GJB8_4477_MONOMER or MetaCyc_GJB8_4478_MONOMER.
- H(+) + 2-acetyllactate + NADPH ⇌ NADP(+) + 2,3-dihydroxy-3-methylbutanoate in the intracellular. 2,3-Dihydroxy-3-methylbutanoate:NADP+ oxidoreductase (isomerizing) (EC 1.1.1.86), encoded by ilvC [PSEEN4709] or MetaCyc_GJB8_4476_MONOMER.
- 2,3-dihydroxy-3-methylbutanoate ⇌ H2O + 3-methyl-2-oxobutanoate in the intracellular. 2,3-Dihydroxy-3-methylbutanoate hydro-lyase (EC 4.2.1.9), encoded by ilvD [PSEEN0282] or MetaCyc_GJB8_255_MONOMER.
- 3-methyl-2-oxobutanoate + L-glutamate ⇌ L-valine zwitterion + 2-oxoglutarate in the intracellular. L-Valine:2-oxoglutarate aminotransferase (EC 2.6.1.42, 2.6.1.6), encoded by PSEEN_RS09725 [PSEEN2090] or PSEEN_RS07345 [PSEEN1583] or PSEEN_RS21310 [PSEEN4606] or MetaCyc_GJB8_1982_MONOMER.
- (6R)-5,10-methylenetetrahydrofolate + H2O + 3-methyl-2-oxobutanoate ⇌ (6S)-5,6,7,8-tetrahydrofolate + 2-dehydropantoate in the intracellular. 5,10-Methylenetetrahydrofolate:3-methyl-2-oxobutanoate hydroxymethyltransferase (EC 2.1.2.11), encoded by panB [PSEEN2896] or panB [PSEEN4735] or MetaCyc_GJB8_2745_MONOMER or MetaCyc_GJB8_4500_MONOMER.
- H(+) + NADPH + 2-dehydropantoate ⇌ NADP(+) + (R)-pantoate in the intracellular. (R)-Pantoate:NADP+ 2-oxidoreductase (EC 1.1.1.169), encoded by PSEEN_RS08825 [PSEEN1893] or PSEEN_RS20715 [PSEEN4470] or MetaCyc_GJB8_1792_MONOMER or MetaCyc_GJB8_4248_MONOMER.
- H(+) + uracil + NADPH ⇌ NADP(+) + 5,6-dihydrouracil in the intracellular. 5,6-Dihydrouracil:NADP+ oxidoreductase (EC 1.3.1.1, 1.3.1.2), encoded by MetaCyc_GJB8_3082_MONOMER.
- H2O + 5,6-dihydrouracil ⇌ H(+) + N-carbamoyl-beta-alaninate in the intracellular. 5,6-Dihydrouracil amidohydrolase (EC 3.5.2.2), encoded by hydA [PSEEN3253] or MetaCyc_GJB8_3084_MONOMER.
- 2 H(+) + H2O + N-carbamoyl-beta-alaninate ⇌ CO(2) + beta-alanine zwitterion + NH4(+) in the intracellular. N-Carbamoyl-beta-alanine amidohydrolase (EC 3.5.1.6), encoded by MetaCyc_GJB8_4400_MONOMER.
- H(+) + diphosphate(3-) + AMP + (R)-pantothenate ⇌ beta-alanine zwitterion + ATP + (R)-pantoate in the intracellular. (R)-Pantoate:beta-alanine ligase (AMP-forming) (EC 6.3.2.1), encoded by panC [PSEEN4736] or MetaCyc_GJB8_4501_MONOMER.
- H2O + (R)-pantothenate ⇌ beta-alanine zwitterion + (R)-pantoate in the intracellular. Pantothenate amidohydrolase (EC 3.5.1.22), encoded by panC [PSEEN4736].
- H(+) + N-[(R)-4-phosphonatopantothenoyl]-L-cysteinate ⇌ CO(2) + D-pantetheine 4'-phosphate in the intracellular. N-[(R)-4'-Phosphopantothenoyl]-L-cysteine carboxy-lyase (EC 4.1.1.36), encoded by coaBC [PSEEN5432] or MetaCyc_GJB8_5155_MONOMER.
- H(+) + D-pantetheine 4'-phosphate + ADP ⇌ pantetheine + ATP in the intracellular. ATP:pantothenate 4'-phosphotransferase (EC 2.7.1.33, 2.7.1.34), encoded by PSEEN_RS02175 [PSEEN0472].
- H(+) + ATP + D-pantetheine 4'-phosphate ⇌ diphosphate(3-) + 3'-dephospho-CoA(2-) in the intracellular. ATP:pantetheine-4'-phosphate adenylyltransferase (EC 2.7.7.3), encoded by coaD [PSEEN0290] or MetaCyc_GJB8_262_MONOMER.
- H(+) + CoA + ADP ⇌ ATP + 3'-dephospho-CoA(2-) in the intracellular. ATP:dephospho-CoA 3'-phosphotransferase (EC 2.7.1.24), encoded by coaE [PSEEN4669] or MetaCyc_GJB8_4436_MONOMER.
- H2O + 3'-dephospho-CoA(2-) ⇌ 2 H(+) + AMP + D-pantetheine 4'-phosphate in the intracellular. Dephospho-CoA nucleotidohydrolase (EC 3.6.1.9), encoded by coaD [PSEEN0290].
- H2O + holo-[acyl-carrier protein] ⇌ apo-[acyl-carrier protein] + D-pantetheine 4'-phosphate in the intracellular. [Acyl-carrier-protein] 4'-pantetheine-phosphohydrolase (EC 3.1.4.14), encoded by MetaCyc_GJB8_2777_MONOMER or MetaCyc_GJB8_3752_MONOMER.
- CoA + apo-[acyl-carrier protein] ⇌ adenosine 3',5'-bisphosphate + holo-[acyl-carrier protein] in the intracellular. CoA:apo-[acyl-carrier-protein] pantetheinephosphotransferase (EC 2.7.8.-, 2.7.8.7), no gene assigned.
- H(+) + diphosphate(3-) + AMP + N-[(R)-4-phosphonatopantothenoyl]-L-cysteinate ⇌ ATP + (R)-4'-phosphopantothenate + L-cysteine zwitterion in the intracellular. (R)-4'-Phosphopantothenate:L-cysteine ligase (EC 6.3.2.5), encoded by coaBC [PSEEN5432].
- (R)-4'-phosphopantothenate + L-cysteine zwitterion + CTP(3-) ⇌ H(+) + diphosphate(3-) + CMP + N-[(R)-4-phosphonatopantothenoyl]-L-cysteinate in the intracellular. (R)-4'-Phosphopantothenate:L-cysteine ligase (EC 6.3.2.5), encoded by coaBC [PSEEN5432] or MetaCyc_GJB8_5155_MONOMER.
- H(+) + N-[(R)-4-phosphonatopantothenoyl]-L-cysteinate + ADP ⇌ ATP + N-[(R)-pantothenoyl]-L-cysteinate in the intracellular. ATP:pantothenate 4'-phosphotransferase (EC 2.7.1.33), encoded by PSEEN_RS02175 [PSEEN0472].
- H(+) + (R)-4'-phosphopantothenate + ADP ⇌ ATP + (R)-pantothenate in the intracellular. ATP:pantothenate 4'-phosphotransferase (EC 2.7.1.33), encoded by PSEEN_RS02175 [PSEEN0472] or MetaCyc_GJB8_436_MONOMER.
- H(+) + NADH(2-) + uracil ⇌ 5,6-dihydrouracil + NAD(+) in the intracellular. 5,6-Dihydrouracil:NAD+ oxidoreductase (EC 1.3.1.1), encoded by MetaCyc_GJB8_3082_MONOMER.

Genes: hydA, MetaCyc_GJB8_3084_MONOMER, PSEEN_RS09725, PSEEN_RS07345, PSEEN_RS21310, MetaCyc_GJB8_1982_MONOMER, ilvD, MetaCyc_GJB8_255_MONOMER, PSEEN_RS06140, PSEEN_RS20135, ilvN, PSEEN_RS21790, MetaCyc_GJB8_1240_MONOMER, MetaCyc_GJB8_4477_MONOMER, MetaCyc_GJB8_4478_MONOMER, panC, MetaCyc_GJB8_4501_MONOMER, coaE, MetaCyc_GJB8_4436_MONOMER, PSEEN_RS02175, coaBC, MetaCyc_GJB8_5155_MONOMER, MetaCyc_GJB8_436_MONOMER, PSEEN_RS08825, PSEEN_RS20715, MetaCyc_GJB8_1792_MONOMER, MetaCyc_GJB8_4248_MONOMER, panB, MetaCyc_GJB8_2745_MONOMER, MetaCyc_GJB8_4500_MONOMER, ilvC, MetaCyc_GJB8_4476_MONOMER, coaD, MetaCyc_GJB8_262_MONOMER, MetaCyc_GJB8_3082_MONOMER, MetaCyc_GJB8_2777_MONOMER, MetaCyc_GJB8_3752_MONOMER, MetaCyc_GJB8_4400_MONOMER